Path2Models BMID000000141748: Methane metabolism
Organism: Microbacterium testaceum (strain StLB037)
27 reactions and 52 genes.
The model assigns no subsystems; reactions are grouped by the KEGG pathway of their KEGG reaction, so a group may be only a fragment of its pathway. Arrows are two-way because the pipeline did not curate directions.

1. D-fructose-1,6-bisphosphate D-glyceraldehyde-3-phosphate-lyase (glycerone-phosphate-forming) (MNXR2184_i), EC 4.1.2.13
   D-fructofuranose 1,6-bisphosphate(4-) <-> D-glyceraldehyde 3-phosphate + glycerone phosphate  (intracellular)
   Genes: MTES_3023

2. ATP:glycerone phosphotransferase (MNXR1537_i), EC 2.7.1.29
   H(+) + ADP + glycerone phosphate <-> ATP + glycerone  (intracellular)
   Genes: MTES_0395 or MTES_0396 or MTES_2016 or MetaCyc_GJFH_605_MONOMER or MetaCyc_GJFH_606_MONOMER or MetaCyc_GJFH_3018_MONOMER

3. ATP:D-fructose-6-phosphate 1-phosphotransferase (MNXR39694_i), EC 2.7.1.11
   H(+) + D-fructofuranose 1,6-bisphosphate(4-) + ADP <-> ATP + beta-D-fructofuranose 6-phosphate(2-)  (intracellular)
   Genes: MTES_0357 or MTES_3024

4. D-Fructose-1,6-bisphosphate 1-phosphohydrolase (MNXR39683_i), EC 3.1.3.11
   H2O + D-fructofuranose 1,6-bisphosphate(4-) <-> beta-D-fructofuranose 6-phosphate(2-) + phosphate  (intracellular)
   Genes: MTES_3024 or MTES_0357

5. 3-Phosphoserine:2-oxoglutarate aminotransferase (MNXR32268_i), EC 2.6.1.52
   2-oxoglutarate + O-phospho-L-serine <-> 3-phospho-hydroxypyruvate + L-glutamate  (intracellular)
   Genes: MTES_2769

6. 3-Phospho-D-glycerate:NAD+ 2-oxidoreductase (MNXR4184_i), EC 1.1.1.95
   H(+) + NADH(2-) + 3-phospho-hydroxypyruvate <-> 3-phospho-D-glycerate + NAD(+)  (intracellular)
   Genes: MTES_1123 or MTES_3199 or MetaCyc_GJFH_1708_MONOMER or MetaCyc_GJFH_1867_MONOMER or MetaCyc_GJFH_4352_MONOMER

7. 2-Phospho-D-glycerate 2,3-phosphomutase (MNXR4195_i), EC 5.4.2.1, 5.4.2.4
   3-phospho-D-glycerate <-> 2-phospho-D-glycerate  (intracellular)
   Genes: MTES_0326 or MTES_2270 or MTES_2727 or MTES_3610

8. 2-phospho-D-glycerate hydro-lyase (phosphoenolpyruvate-forming) (MNXR1898_i), EC 4.2.1.11
   H2O + phosphoenolpyruvate <-> 2-phospho-D-glycerate  (intracellular)
   Genes: MTES_2996

9. ATP:(R)-glycerate 2-phosphotransferase (MNXR2757_i), EC 2.7.1.165, 2.7.1.31
   H(+) + 2-phospho-D-glycerate + ADP <-> D-glycerate + ATP  (intracellular)
   Genes: MetaCyc_GJFH_4279_MONOMER

10. methanol:NAD+ oxidoreductase (MNXR640_i), EC 1.1.1.244
   H(+) + NADH(2-) + formaldehyde <-> methanol + NAD(+)  (intracellular)
   Genes: MTES_0040 or MTES_0538

11. Methanol:oxygen oxidereductase (MNXR10335_i), EC 1.1.3.13
   hydrogen peroxide + formaldehyde <-> methanol + dioxygen  (intracellular)
   Genes: MTES_0040 or MTES_0538

12. methanol:ferricytochrome-c oxidoreductase (MNXR14745_i), EC 1.1.2.7
   2 H(+) + 2 ferrocytochrome c + formaldehyde <-> methanol + 2 ferricytochrome c  (intracellular)
   Genes: MTES_0040 or MTES_0538

13. (S)-malate:NAD+ oxidoreductase (MNXR3464_i), EC 1.1.1.299, 1.1.1.37, 1.1.1.38
   H(+) + NADH(2-) + oxaloacetate <-> NAD(+) + (S)-malate  (intracellular)

14. L-glutamate:coenzyme F420-0 ligase (GDP-forming) (MNXR55556_i), EC 6.3.2.31
   H(+) + F420-0(2-) + GTP + L-glutamate <-> H(+) + coenzyme F420-1(3-) + GDP(2-) + phosphate  (intracellular)
   Genes: MTES_1946

15. L-glutamate:coenzyme F420-1 ligase (GDP-forming) (MNXR55557_i), EC 6.3.2.34
   H(+) + coenzyme F420-1(3-) + GTP + L-glutamate <-> H(+) + GDP(2-) + coenzyme gamma-F420-2(4-) + phosphate  (intracellular)
   Genes: MTES_1946

16. O-phospho-L-serine phosphohydrolase (MNXR4486_i), EC 3.1.3.2, 3.1.3.26, 3.1.3.3, 3.1.3.8
   H2O + O-phospho-L-serine <-> L-serine + phosphate  (intracellular)
   Genes: MTES_3629

17. 5,10-Methylenetetrahydrofolate:glycine hydroxymethyltransferase (MNXR2619_i), EC 2.1.2.1
   (6R)-5,10-methylenetetrahydrofolate + H2O + glycine <-> L-serine + (6S)-5,6,7,8-tetrahydrofolate  (intracellular)
   Genes: MTES_0683 or MTES_3067

18. 5,10-methylenetetrahydromethanopterin:glycine hydroxymethyltransferase (MNXR18595_i), EC 2.1.2.-, 2.1.2.1
   H2O + glycine + 5,10-methylenetetrahydromethanopterin(3-) <-> L-serine + 5,6,7,8-tetrahydromethanopterin(3-)  (intracellular)
   Genes: MTES_0683

19. L-Serine:glyoxylate aminotransferase (MNXR5465_i), EC 2.6.1.45
   L-serine + glyoxylate <-> glycine + 3-hydroxypyruvate  (intracellular)
   Genes: MTES_0683

20. acetyl-CoA:phosphate acetyltransferase (MNXR4502_i), EC 2.3.1.8
   CoA + acetyl phosphate(2-) <-> acetyl-CoA(4-) + phosphate  (intracellular)
   Genes: MTES_2624 or MetaCyc_GJFH_3935_MONOMER

21. Acetate:CoA ligase (AMP-forming) (MNXR453_i), EC 6.2.1.1
   diphosphate(3-) + AMP + acetyl-CoA(4-) <-> CoA + acetate + ATP  (intracellular)
   Genes: MTES_2362 or MTES_2666

22. ATP:acetate phosphotransferase (MNXR390_i), EC 2.7.2.1, 2.7.2.15
   acetyl phosphate(2-) + ADP <-> acetate + ATP  (intracellular)
   Genes: MTES_2625 or MetaCyc_GJFH_3936_MONOMER

23. pyruvate:ferredoxin 2-oxidoreductase (CoA-acetylating) (MNXR56605_i), EC 1.2.7.-, 1.2.7.1
   H(+) + CO(2) + reduced ferredoxin + acetyl-CoA(4-) <-> CoA + oxidized ferredoxin + pyruvate  (intracellular)
   Genes: MTES_0129 or MTES_0219 or MTES_0220 or MTES_0221 or MTES_0598 or MTES_0701 or MTES_1661 or MTES_1662 or MTES_1663 or MTES_3435 or MTES_3458 or MTES_3612 or MTES_3613 or MTES_3614

24. ATP:pyruvate,water phosphotransferase (MNXR4414_i), EC 2.7.9.2
   H2O + pyruvate + ATP <-> 2 H(+) + AMP + phosphoenolpyruvate + phosphate  (intracellular)
   Genes: MTES_3561

25. phosphate:oxaloacetate carboxy-lyase (adding phosphate;phosphoenolpyruvate-forming) (MNXR4381_i), EC 4.1.1.31
   H(+) + oxaloacetate + phosphate <-> CO(2) + H2O + phosphoenolpyruvate  (intracellular)
   Genes: MTES_2985 or MTES_0639

26. (2S)-lactyl-2-diphospho-5'-guanosine:7,8-didemethyl-8-hydroxy-5-deazariboflavin lactylphosphotransferase (MNXR3262_i), EC 2.7.8.28
   H(+) + GMP(3-) + F420-0(2-) <-> 7,8-didemethyl-8-hydroxy-5-deazariboflavin + L-lactyl-2-diphospho-5'-guanosine  (intracellular)
   Genes: MTES_1873

27. GTP:2-phospho-L-lactate guanylyltransferase (MNXR3325_i), EC 2.7.7.68
   H(+) + (2S)-2-phospholactate + GTP <-> diphosphate(3-) + L-lactyl-2-diphospho-5'-guanosine  (intracellular)
   Genes: MTES_1877

Genes: MTES_3023, MTES_2996, MTES_0326, MTES_2270, MTES_2727, MTES_3610, MTES_0357, MTES_3024, MTES_2362, MTES_2666, MTES_1123, MTES_3199, MetaCyc_GJFH_1708_MONOMER, MetaCyc_GJFH_1867_MONOMER, MetaCyc_GJFH_4352_MONOMER, MTES_2769, MTES_3629, MTES_0683, MTES_3067, MTES_2624, MetaCyc_GJFH_3935_MONOMER, MTES_2625, MetaCyc_GJFH_3936_MONOMER, MTES_0395, MTES_0396, MTES_2016, MetaCyc_GJFH_605_MONOMER, MetaCyc_GJFH_606_MONOMER, MetaCyc_GJFH_3018_MONOMER, MTES_2985, MTES_0639, MTES_1873, MTES_1877, MTES_1946, MTES_0040, MTES_0538, MTES_0129, MTES_0219, MTES_0220, MTES_0221, MTES_0598, MTES_0701, MTES_1661, MTES_1662, MTES_1663, MTES_3435, MTES_3458, MTES_3612, MTES_3613, MTES_3614, MTES_3561, MetaCyc_GJFH_4279_MONOMER